Alcanivorax-pacificus (paromita98/RECONSTRUCTION-OF-GENOME-SCALE-METABOLIC-MODEL): L-alanine biosynthesis I
Organism: Isoalcanivorax pacificus
4 reactions and 1 gene.

1. L-Leucine:2-oxoglutarate aminotransferase (rxn00806_c0), EC 2.6.1.42
   2-Oxoglutarate + L-Leucine <=> L-Glutamate + 4MOP  (cytosol)

2. L-Valine:2-oxoglutarate aminotransferase (rxn00903_c0), EC 2.6.1.42
   2-Oxoglutarate + L-Valine <=> L-Glutamate + 3-Methyl-2-oxobutanoate  (cytosol)

3. L-Isoleucine:2-oxoglutarate aminotransferase (rxn01575_c0), EC 2.6.1.42
   2-Oxoglutarate + L-Isoleucine <=> L-Glutamate + 3MOP  (cytosol)

4. L-Valine:pyruvate aminotransferase (rxn00904_c0), EC 2.6.1.66
   Pyruvate + L-Valine <=> L-Alanine + 3-Methyl-2-oxobutanoate  (cytosol)
   Genes: NZ_CP004387_1_3567473_3566343